Generated by homology with MetaCyc database (JunGeng/Microbiota-D3): 3-dehydroquinate biosynthesis II (archaea)
Organism: an organism or community that the file does not name
3 reactions and 6 genes.

1. aspartate kinase;aspartokinase (ASPARTATEKIN-RXN), EC 2.7.2.4
   ATP + L-aspartate => ADP + L-aspartyl-4-phosphate  (system)
   Genes: WP_003498042.1 or WP_003502902.1
   Rhea 23779; KEGG R00480

2. aspartate semialdehyde dehydrogenase;aspartate-beta-semialdehyde dehydrogenase;aspartate-semialdehyde dehydrogenase (ASPARTATE-SEMIALDEHYDE-DEHYDROGENASE-RXN), EC 1.2.1.11
   L-aspartate 4-semialdehyde + NADP+ + phosphate <=> L-aspartyl-4-phosphate + NADPH + H+  (system)
   Genes: WP_009298123.1
   Rhea 24287; KEGG R02291

3. 2-amino-3,7-dideoxy-D-threo-hept-6-ulosonate synthase (RXN-10031), EC 2.2.1.10
   6-deoxy-5-ketofructose 1-phosphate + L-aspartate 4-semialdehyde => 2-amino-3,7-dideoxy-D-threo-hept-6-ulosonate + hydroxypyruvaldehyde phosphate  (system)
   Genes: WP_003501083.1 or WP_003503902.1 or WP_044911353.1
   Rhea 25953; KEGG R08568

Genes: WP_003498042.1, WP_003502902.1, WP_009298123.1, WP_003501083.1, WP_003503902.1, WP_044911353.1